One subsystem of Reduced_model_CF_ZeLa_P2_Bio147 (LewisLabUCSD/iCHO3K), a genome-scale metabolic model of an organism or community that the file does not name: 44 reactions and 13 genes.

- h2o + chondroitin sulfate a (galnac4s-glca) proteoglycan → protein-linked serine residue (glycosaminoglycan attachment site) + chondroitin sulfate a (galnac4s-glca), free chain in the lysosome. chondroitin sulfate A proteoglycan protease, lysosome (endosome), encoded by Hyal1.
- 2 h2o + chondroitin sulfate a (galnac4s-glca), free chain → H+ + sulfate + n-acetyl-d-galactosamine + chondroitin sulfate a (galnac4s-glca), degradation product 2 in the lysosome. Beta-N-Acetylhexosaminidase A, Lysosomal, encoded by Hexa or (Hexa and LOC100756663 and LOC100756951 and LOC100766960).
- h2o + chondroitin sulfate a (galnac4s-glca), degradation product 2 → d-glucuronate + chondroitin sulfate a (galnac4s-glca), degradation product 3 in the lysosome. beta-glucuronidase, lysosomal, encoded by Gusb.
- h2o + chondroitin sulfate a (galnac4s-glca), degradation product 3 ⇌ H+ + sulfate + chondroitin sulfate a (galnac4s-glca), degradation product 4 in the lysosome. N-acetylgalactosamine-4-sulfatase, lysosomal, encoded by Arsb.
- h2o + chondroitin sulfate a (galnac4s-glca), degradation product 4 → n-acetyl-d-galactosamine + chondroitin sulfate a (galnac4s-glca), degradation product 5 in the lysosome. beta-N-acetylhexosaminidase, lysosomal, encoded by Hexa or (Hexa and LOC100756663 and LOC100756951 and LOC100766960).
- 4 h2o + chondroitin sulfate a (galnac4s-glca), degradation product 5 → H+ + 2 d-galactose + d-glucuronate + sulfate + aldehydo-d-xylose in the lysosome. degradation of proteoglycan linkage region, lysosomal, no gene assigned.
- h2o + chondroitin sulfate a (galnac4s-glca), free chain ⇌ H+ + sulfate + chondroitin sulfate a (galnac4s-glca), degradation product 1 in the lysosome. N-acetylgalactosamine-4-sulfatase, lysosomal, encoded by Arsb.
- h2o + chondroitin sulfate a (galnac4s-glca), degradation product 1 → n-acetyl-d-galactosamine + chondroitin sulfate a (galnac4s-glca), degradation product 2 in the lysosome. beta-N-acetylhexosaminidase, lysosomal, encoded by Hexa or (Hexa and LOC100756663 and LOC100756951 and LOC100766960).
- h2o + chondroitin sulfate b / dermatan sulfate (idoa2s-galnac4s), free chain ⇌ H+ + sulfate + chondroitin sulfate b / dermatan sulfate (idoa2s-galnac4s), degradation product 1 in the lysosome. N-acetylgalactosamine-4-sulfatase, lysosomal, encoded by Arsb.
- h2o + chondroitin sulfate b / dermatan sulfate (idoa2s-galnac4s), degradation product 1 → n-acetyl-d-galactosamine + chondroitin sulfate b / dermatan sulfate (idoa2s-galnac4s), degradation product 2 in the lysosome. beta-N-acetylhexosaminidase, lysosomal, encoded by Hexa or (Hexa and LOC100756663 and LOC100756951 and LOC100766960).
- h2o + chondroitin sulfate b / dermatan sulfate (idoa2s-galnac4s), degradation product 2 → H+ + sulfate + chondroitin sulfate b / dermatan sulfate (idoa2s-galnac4s), degradation product 3 in the lysosome. iduronate-2-sulfatase, lysosomal, encoded by Ids.
- h2o + chondroitin sulfate b / dermatan sulfate (idoa2s-galnac4s), degradation product 3 → l-iduronate + chondroitin sulfate a (galnac4s-glca), degradation product 3 in the lysosome. alpha-L-iduronidase, lysosomal, encoded by Idua.
- h2o + chondroitin sulfate e (galnac4,6dis-glca), free chain ⇌ H+ + sulfate + chondroitin sulfate e (galnac4,6dis-glca), degradation product 1 in the lysosome. N-acetylgalactosamine-4-sulfatase, lysosomal, encoded by Arsb.
- h2o + chondroitin sulfate e (galnac4,6dis-glca), degradation product 1 ⇌ H+ + sulfate + chondroitin sulfate e (galnac4,6dis-glca), degradation product 2 in the lysosome. N-acetylgalactosamine-6-sulfatase, lysosomal, encoded by Ctsa and Glb1 and Galns and Neu1.
- h2o + chondroitin sulfate e (galnac4,6dis-glca), degradation product 2 → n-acetyl-d-galactosamine + chondroitin sulfate e (galnac4,6dis-glca), degradation product 3 in the lysosome. beta-N-acetylhexosaminidase, lysosomal, encoded by Hexa or (Hexa and LOC100756663 and LOC100756951 and LOC100766960).
- h2o + chondroitin sulfate e (galnac4,6dis-glca), degradation product 3 → d-glucuronate + chondroitin sulfate e (galnac4,6dis-glca), degradation product 4 in the lysosome. beta-glucuronidase, lysosomal, encoded by Gusb.
- 3 h2o + chondroitin sulfate e (galnac4,6dis-glca), degradation product 4 → 2 H+ + 2 sulfate + n-acetyl-d-galactosamine + chondroitin sulfate e (galnac4,6dis-glca), degradation product 7 in the lysosome. Beta-N-Acetylhexosaminidase A, Lysosomal, encoded by Hexa or (Hexa and LOC100756663 and LOC100756951 and LOC100766960).
- 5 h2o + chondroitin sulfate e (galnac4,6dis-glca), degradation product 7 → 2 H+ + 2 d-galactose + d-glucuronate + 2 sulfate + aldehydo-d-xylose in the lysosome. degradation of proteoglycan linkage region, lysosomal, no gene assigned.
- h2o + chondroitin sulfate e (galnac4,6dis-glca), degradation product 4 ⇌ H+ + sulfate + chondroitin sulfate e (galnac4,6dis-glca), degradation product 5 in the lysosome. N-acetylgalactosamine-4-sulfatase, lysosomal, encoded by Arsb.
- h2o + chondroitin sulfate e (galnac4,6dis-glca), degradation product 5 ⇌ H+ + sulfate + chondroitin sulfate e (galnac4,6dis-glca), degradation product 6 in the lysosome. N-acetylgalactosamine-6-sulfatase, lysosomal, encoded by Ctsa and Glb1 and Galns and Neu1.
- h2o + chondroitin sulfate e (galnac4,6dis-glca), degradation product 6 → n-acetyl-d-galactosamine + chondroitin sulfate e (galnac4,6dis-glca), degradation product 7 in the lysosome. beta-N-acetylhexosaminidase, lysosomal, encoded by Hexa or (Hexa and LOC100756663 and LOC100756951 and LOC100766960).
- h2o + chondroitin sulfate c (galnac6s-glca), free chain ⇌ H+ + sulfate + chondroitin sulfate c (galnac6s-glca), degradation product 1 in the lysosome. N-acetylgalactosamine-6-sulfatase, lysosomal, encoded by Ctsa and Glb1 and Galns and Neu1.
- h2o + chondroitin sulfate c (galnac6s-glca), degradation product 1 → n-acetyl-d-galactosamine + chondroitin sulfate c (galnac6s-glca), degradation product 2 in the lysosome. beta-N-acetylhexosaminidase, lysosomal, encoded by Hexa or (Hexa and LOC100756663 and LOC100756951 and LOC100766960).
- h2o + chondroitin sulfate c (galnac6s-glca), degradation product 2 → d-glucuronate + chondroitin sulfate c (galnac6s-glca), degradation product 3 in the lysosome. beta-glucuronidase, lysosomal, encoded by Gusb.
- 2 h2o + chondroitin sulfate c (galnac6s-glca), degradation product 3 → H+ + sulfate + n-acetyl-d-galactosamine + chondroitin sulfate c (galnac6s-glca), degradation product 5 in the lysosome. Beta-N-Acetylhexosaminidase A, Lysosomal, encoded by Hexa or (Hexa and LOC100756663 and LOC100756951 and LOC100766960).
- 4 h2o + chondroitin sulfate c (galnac6s-glca), degradation product 5 → H+ + 2 d-galactose + d-glucuronate + sulfate + aldehydo-d-xylose in the lysosome. degradation of proteoglycan linkage region, lysosomal, no gene assigned.
- h2o + chondroitin sulfate c (galnac6s-glca), degradation product 3 ⇌ H+ + sulfate + chondroitin sulfate c (galnac6s-glca), degradation product 4 in the lysosome. N-acetylgalactosamine-6-sulfatase, lysosomal, encoded by Ctsa and Glb1 and Galns and Neu1.
- h2o + chondroitin sulfate c (galnac6s-glca), degradation product 4 → n-acetyl-d-galactosamine + chondroitin sulfate c (galnac6s-glca), degradation product 5 in the lysosome. beta-N-acetylhexosaminidase, lysosomal, encoded by Hexa or (Hexa and LOC100756663 and LOC100756951 and LOC100766960).
- h2o + chondroitin sulfate d (glcnac6s-glca2s), free chain ⇌ H+ + sulfate + chondroitin sulfate d (glcnac6s-glca2s), degradation product 1 in the lysosome. N-acetylgalactosamine-6-sulfatase, lysosomal, encoded by Ctsa and Glb1 and Galns and Neu1.
- h2o + chondroitin sulfate d (glcnac6s-glca2s), degradation product 1 → n-acetyl-d-galactosamine + chondroitin sulfate d (glcnac6s-glca2s), degradation product 2 in the lysosome. beta-N-acetylhexosaminidase, lysosomal, encoded by Hexa or (Hexa and LOC100756663 and LOC100756951 and LOC100766960).
- h2o + chondroitin sulfate d (glcnac6s-glca2s), degradation product 2 → H+ + sulfate + chondroitin sulfate d (glcnac6s-glca2s), degradation product 3 in the lysosome. glucuronate-2-sulfatase, lysosomal, no gene assigned.
- h2o + chondroitin sulfate d (glcnac6s-glca2s), degradation product 3 → d-glucuronate + chondroitin sulfate d (glcnac6s-glca2s), degradation product 4 in the lysosome. beta-glucuronidase, lysosomal, encoded by Gusb.
- 2 h2o + chondroitin sulfate d (glcnac6s-glca2s), degradation product 4 → H+ + sulfate + n-acetyl-d-galactosamine + chondroitin sulfate d (glcnac6s-glca2s), degradation product 6 in the lysosome. Beta-N-Acetylhexosaminidase A, Lysosomal, encoded by Hexa or (Hexa and LOC100756663 and LOC100756951 and LOC100766960).
- h2o + chondroitin sulfate d (glcnac6s-glca2s), degradation product 6 → H+ + sulfate + chondroitin sulfate c (galnac6s-glca), degradation product 5 in the lysosome. glucuronate-2-sulfatase, lysosomal, no gene assigned.
- h2o + chondroitin sulfate d (glcnac6s-glca2s), degradation product 4 ⇌ H+ + sulfate + chondroitin sulfate d (glcnac6s-glca2s), degradation product 5 in the lysosome. N-acetylgalactosamine-6-sulfatase, lysosomal, encoded by Ctsa and Glb1 and Galns and Neu1.
- h2o + chondroitin sulfate d (glcnac6s-glca2s), degradation product 5 → n-acetyl-d-galactosamine + chondroitin sulfate d (glcnac6s-glca2s), degradation product 6 in the lysosome. beta-N-acetylhexosaminidase, lysosomal, encoded by Hexa or (Hexa and LOC100756663 and LOC100756951 and LOC100766960).
- h2o + chondroitin sulfate b / dermatan sulfate (idoa2s-galnac4s) proteoglycan → protein-linked serine residue (glycosaminoglycan attachment site) + chondroitin sulfate b / dermatan sulfate (idoa2s-galnac4s), free chain in the lysosome. chondroitin sulfate B proteoglycan protease, lysosome (endosome), encoded by Hyal1.
- 2 h2o + chondroitin sulfate b / dermatan sulfate (idoa2s-galnac4s), free chain → H+ + sulfate + n-acetyl-d-galactosamine + chondroitin sulfate b / dermatan sulfate (idoa2s-galnac4s), degradation product 2 in the lysosome. Beta-N-Acetylhexosaminidase A, Lysosomal, encoded by Hexa or (Hexa and LOC100756663 and LOC100756951 and LOC100766960).
- h2o + chondroitin sulfate c (galnac6s-glca) proteoglycan → protein-linked serine residue (glycosaminoglycan attachment site) + chondroitin sulfate c (galnac6s-glca), free chain in the lysosome. chondroitin sulfate C proteoglycan protease, lysosome (endosome), encoded by Hyal1.
- 2 h2o + chondroitin sulfate c (galnac6s-glca), free chain → H+ + sulfate + n-acetyl-d-galactosamine + chondroitin sulfate c (galnac6s-glca), degradation product 2 in the lysosome. Beta-N-Acetylhexosaminidase A, Lysosomal, encoded by Hexa or (Hexa and LOC100756663 and LOC100756951 and LOC100766960).
- h2o + chondroitin sulfate d (glcnac6s-glca2s) proteoglycan → protein-linked serine residue (glycosaminoglycan attachment site) + chondroitin sulfate d (glcnac6s-glca2s), free chain in the lysosome. chondroitin sulfate D proteoglycan protease, lysosome (endosome), encoded by Hyal1.
- 2 h2o + chondroitin sulfate d (glcnac6s-glca2s), free chain → H+ + sulfate + n-acetyl-d-galactosamine + chondroitin sulfate d (glcnac6s-glca2s), degradation product 2 in the lysosome. Beta-N-Acetylhexosaminidase A, Lysosomal, encoded by Hexa or (Hexa and LOC100756663 and LOC100756951 and LOC100766960).
- h2o + chondroitin sulfate e (galnac4,6dis-glca) proteoglycan → protein-linked serine residue (glycosaminoglycan attachment site) + chondroitin sulfate e (galnac4,6dis-glca), free chain in the lysosome. chondroitin sulfate E proteoglycan protease, lysosome (endosome), encoded by Hyal1.
- 3 h2o + chondroitin sulfate e (galnac4,6dis-glca), free chain → 2 H+ + 2 sulfate + n-acetyl-d-galactosamine + chondroitin sulfate e (galnac4,6dis-glca), degradation product 3 in the lysosome. Beta-N-Acetylhexosaminidase A, Lysosomal, encoded by Hexa or (Hexa and LOC100756663 and LOC100756951 and LOC100766960).

Subsystem: CHONDROITIN SULFATE DEGRADATION